UTI89 (PaulineGHG/aucomana): L-lysine fermentation to acetate and butanoate
Organism: an organism or community that the file does not name
4 reactions and 11 genes.

reaction | equation | compartment | EC | gene rule | PMID
ACETATEKIN-RXN: acetate kinase | ATP + acetate ⇌ ADP + acetyl phosphate | cytosol | - | (UTI89_C3550) or (UTI89_C2579) or (UTI89_C2052) | -
PHOSACETYLTRANS-RXN: phosphate acetyltransferase | phosphate + acetyl-CoA ⇌ acetyl phosphate + CoA | cytosol | - | (UTI89_C2581) or (UTI89_C2787) or (UTI89_C2782) | -
ACETYL-COA-ACETYLTRANSFER-RXN: acetyl-CoA acetyltransferase | 2 acetyl-CoA ⇌ CoA + acetoacetyl-CoA | cytosol | - | (UTI89_C4430) or (UTI89_C2626) or (UTI89_C2506) or (UTI89_C3247) | -
LYSINE-23-AMINOMUTASE-RXN: Hypothetical protein YjeK | L-lysine → L-β-lysine | cytosol | - | UTI89_C4744 | -

Genes: UTI89_C3550, UTI89_C2579, UTI89_C2052, UTI89_C4430, UTI89_C2626, UTI89_C2506, UTI89_C3247, UTI89_C4744, UTI89_C2581, UTI89_C2787, UTI89_C2782